A KEGG organism pathway
Organism: Bacillus megaterium WSH-002 (Prokaryotes > Bacteria > Bacilli > Priestia)
Projected from a reference pathway through KEGG orthologs, so not all of it need apply to this organism.

[Reaction sequence 1 (genes listed for only part of it)]
Step 1: trans,trans-Farnesyl diphosphate => Presqualene diphosphate. Reaction R00702. No gene is listed for this step.
Step 2: Presqualene diphosphate => 4,4'-Diapophytoene. Reaction R09793. No gene is listed for this step.
Step 3: 4,4'-Diapophytoene => 4,4'-Diaponeurosporene. 4,4'-Diapophytoene + 3 FAD <=> 4,4'-Diaponeurosporene + 3 FADH2 (R07653, EC 1.3.8.2). Catalysed by 4,4'-diapophytoene desaturase: BMWSH_4603.
Step 4: 4,4'-Diaponeurosporene => 4,4'-Diaponeurosporen-4-al. 4,4'-Diaponeurosporene + 2 Reduced acceptor + 2 Oxygen <=> 4,4'-Diaponeurosporen-4-al + 2 Acceptor + 3 H2O (R09727, EC 1.14.99.44). Catalysed by diapolycopene oxygenase: BMWSH_2233, crtI (BMWSH_3258).
Step 5: 4,4'-Diaponeurosporen-4-al => 4,4'-Diaponeurosporenic acid. 4,4'-Diaponeurosporen-4-al + Reduced acceptor + Oxygen <=> 4,4'-Diaponeurosporenic acid + Acceptor + H2O (R09728, EC 1.2.99.-). Catalysed by diapolycopene oxygenase: BMWSH_2233, crtI.
Step 6: 4,4'-Diaponeurosporenic acid <=> Glucosyl-4,4'-diaponeurosporenoate (R07655, EC 2.4.1.-). Catalysed by 4,4'-diaponeurosporenoate glycosyltransferase: BMWSH_3256.
Step 7: Glucosyl-4,4'-diaponeurosporenoate <=> Staphyloxanthin (R07656, EC 2.3.1.-). Catalysed by glycosyl-4,4'-diaponeurosporenoate acyltransferase: BMWSH_3254.

[Further reactions]
  15-cis-Phytoene => all-trans-Phytofluene. 15-cis-Phytoene + Acceptor <=> all-trans-Phytofluene + Reduced acceptor (R09692, EC 1.3.99.28, 1.3.99.29, 1.3.99.31). Catalysed by phytoene desaturase: crtN (BMWSH_4602).
  all-trans-Phytofluene => all-trans-zeta-Carotene. all-trans-Phytofluene + Acceptor <=> all-trans-zeta-Carotene + Reduced acceptor (R04787, EC 1.3.99.28, 1.3.99.29, 1.3.99.31). Catalysed by phytoene desaturase: crtN.
  all-trans-zeta-Carotene => all-trans-Neurosporene. all-trans-zeta-Carotene + Reduced acceptor + Oxygen <=> all-trans-Neurosporene + 2 H2O + Acceptor (R04798, EC 1.3.99.26, 1.3.99.28, 1.3.99.31). Catalysed by phytoene desaturase: crtN.
  all-trans-Neurosporene => Lycopene. all-trans-Neurosporene + Reduced acceptor + Oxygen <=> Lycopene + Acceptor + 2 H2O (R04800, EC 1.3.99.26, 1.3.99.31). Catalysed by phytoene desaturase: crtN.
  4,4'-Diaponeurosporene => 4,4'-Diaponeurosporenic acid. 4,4'-Diaponeurosporene + 3 Reduced acceptor + 3 Oxygen <=> 4,4'-Diaponeurosporenic acid + 3 Acceptor + 4 H2O (R07654). Catalysed by diapolycopene oxygenase: BMWSH_2233, crtI.
  4,4'-Diaponeurosporene => 4,4'-Diapolycopene. 4,4'-Diaponeurosporene + FAD <=> 4,4'-Diapolycopene + FADH2 (R09746, EC 1.3.8.2). Catalysed by 4,4'-diapophytoene desaturase: BMWSH_4603.
  4,4'-Diapolycopene => 4,4'-Diapolycopenedial. 4,4'-Diapolycopene + 4 Reduced acceptor + 4 Oxygen <=> 4,4'-Diapolycopenedial + 4 Acceptor + 6 H2O (R09671, EC 1.14.99.44). Catalysed by diapolycopene oxygenase: BMWSH_2233, crtI.

Name of this pathway: Carotenoid biosynthesis - Bacillus megaterium WSH-002
KEGG pathway bmh00906
Class: Metabolism > Metabolism of terpenoids and polyketides
